Genome-scale model of Yarrowia lipolytica W29 (yhong075-sketch/iyali26_gem): Transport, lipid particle
Organism: Yarrowia lipolytica
27 reactions.

1. ergosterol transport
   ergosterol [cytoplasm] <-> ergosterol [lipid particle]
   MetaNetX MNXR97950

2. H+ diffusion
   H+_p+1 [cytoplasm] <-> H+_p+1 [lipid particle]
   MetaNetX MNXR02

3. coenzyme A: cytoplasm to LP
   CoA [cytoplasm] <-> CoA [lipid particle]
   MetaNetX MNXR96815

4. hexadecanoate (n-C16:0) transport, cytoplasm-lipid particle
   palmitate [cytoplasm] <-> palmitate [lipid particle]

5. hexadecenoate (n-C16:1) transport, cytoplasm-lipid particle
   palmitoleate [cytoplasm] <-> palmitoleate [lipid particle]

6. octadecanoate (n-C18:0) transport, cytoplasm-lipid particle
   stearate [cytoplasm] <-> stearate [lipid particle]

7. octadecenoate (n-C18:1) transport, cytoplasm-lipid particle
   oleate [cytoplasm] <-> oleate [lipid particle]

8. lauroyl-CoA transport, cytoplasm-lipid particle
   lauroyl-CoA [cytoplasm] <-> lauroyl-CoA [lipid particle]

9. myristoyl-CoA transport, cytoplasm-lipid particle
   myristoyl-CoA [cytoplasm] <-> myristoyl-CoA [lipid particle]

10. palmitoyl-CoA transport, cytoplasm-lipid particle
   palmitoyl-CoA [cytoplasm] <-> palmitoyl-CoA [lipid particle]
   MetaNetX MNXR188676

11. palmitoleoyl-CoA transport, cytoplasm-lipid particle
   palmitoleoyl-CoA [cytoplasm] <-> palmitoleoyl-CoA [lipid particle]

12. stearoyl-CoA transport, cytoplasm-lipid particle, EC 3.6.3.47
   stearoyl-CoA [cytoplasm] <-> stearoyl-CoA [lipid particle]
   MetaNetX MNXR188872

13. oleoyl-CoA transport, cytoplasm-lipid particle
   oleoyl-CoA [cytoplasm] <-> oleoyl-CoA [lipid particle]

14. glycerol 3-phosphate transport, cytoplasm-lipid particle
   glycerol 3-phosphate [cytoplasm] <-> glycerol 3-phosphate [lipid particle]
   Rhea 34967, 34968; MetaNetX MNXR100308

15. dihydroxyacetone phosphate transport, cytoplasm-lipid particle
   dihydroxyacetone phosphate [cytoplasm] <-> dihydroxyacetone phosphate [lipid particle]
   MetaNetX MNXR97366

16. NADPH transport, cytoplasm-lipid particle
   NADPH [cytoplasm] <-> NADPH [lipid particle]
   MetaNetX MNXR101894

17. NADP(+) transport, cytoplasm-lipid particle
   NADP(+)_C21H28N7O17P3 [cytoplasm] <-> NADP(+)_C21H28N7O17P3 [lipid particle]
   MetaNetX MNXR101896

18. ATP transport, cytoplasm-lipid particle
   ATP [cytoplasm] <-> ATP [lipid particle]
   Rhea 75687, 75688; MetaNetX MNXR96140

19. AMP transport, cytoplasm-lipid particle
   AMP [cytoplasm] <-> AMP [lipid particle]
   MetaNetX MNXR95830

20. diphosphate transport, cytoplasm-lipid particle
   diphosphate [cytoplasm] <-> diphosphate [lipid particle]
   MetaNetX MNXR103112

21. H2O transport, cytoplasm-lipid particle
   H2O [cytoplasm] <-> H2O [lipid particle]
   Rhea 29667, 29668; MetaNetX MNXR98641

22. glycerol transport, lipid particle-cytoplasm
   glycerol [lipid particle] <-> glycerol [cytoplasm]
   Rhea 29675, 29676; MetaNetX MNXR100343

23. docosanoyl-CoA transport, lipid particle-cytoplasm
   docosanoyl-CoA [lipid particle] <-> docosanoyl-CoA [cytoplasm]

24. tetracosanoyl-CoA transport, lipid particle-cytoplasm
   tetracosanoyl-CoA [lipid particle] <-> tetracosanoyl-CoA [cytoplasm]
   MetaNetX MNXR188325

25. hexacosanoyl-CoA transport, lipid particle-cytoplasm
   hexacosanoyl-CoA [lipid particle] <-> hexacosanoyl-CoA [cytoplasm]

26. linoleoyl-CoA transport, cytoplasm-lipid particle
   linoleoyl-CoA [cytoplasm] <-> linoleoyl-CoA [lipid particle]
   MetaNetX MNXR104598

27. octadecenoate (n-C18:1) transport
   linoleate [cytoplasm] <-> linoleate [lipid particle]